KBase model GCF_000512915.1: Folate biosynthesis
Organism: Barnesiella viscericola DSM 18177
11 reactions and 7 genes.
The model file names no subsystems; reactions are grouped by the subsystem or pathway that their identifiers have in BiGG, VMH, KEGG or MetaCyc, so a group may be only a fragment of its pathway.

reaction | equation | compartment | EC | gene rule | PMID
GTP 8,9-hydrolase | H2O + GTP → Formamidopyrimidine nucleoside triphosphate | cytosol | 3.5.4.16 | folE | -
formamidopyrimidine nucleoside triphosphate amidohydrolase | H2O + Formamidopyrimidine nucleoside triphosphate ⇌ Formate + H+ + 2,5-Diaminopyrimidine nucleoside triphosphate | cytosol | 3.5.4.16 | folE | -
2,5-Diaminopyrimidine nucleoside triphosphate mutase | 2,5-Diaminopyrimidine nucleoside triphosphate ⇌ 2,5-Diamino-6-(5'-triphosphoryl-3',4'-trihydroxy-2'-oxopentyl)- amino-4-oxopyrimidine | cytosol | 3.5.4.16 | folE | -
2-Amino-4-hydroxy-6-(erythro-1,2,3-trihydroxypropyl) dihydropteridine triphosphate hydrolase | 2,5-Diamino-6-(5'-triphosphoryl-3',4'-trihydroxy-2'-oxopentyl)- amino-4-oxopyrimidine → H2O + 7,8-Dihydroneopterin 3'-triphosphate | cytosol | 3.5.4.16 | folE | -
2-Amino-4-hydroxy-6-(erythro-1,2,3-trihydroxypropyl) dihydropteridine triphosphate phosphohydrolase (alkaline optimum) | 3 H2O + 7,8-Dihydroneopterin 3'-triphosphate → 3 Phosphate + 3 H+ + Dihydroneopterin | cytosol | 3.1.3.1 | BARVI_RS08395 and BARVI_RS08975 | -
2-amino-4-hydroxy-6-(D-erythro-1,2,3-trihydroxypropyl)-7,8-dihydropteridine glycolaldehyde-lyase | Dihydroneopterin ⇌ Glycolaldehyde + 6-hydroxymethyl dihydropterin | cytosol | 4.1.2.25 | folB | -
ATP:2-amino-4-hydroxy-6-hydroxymethyl-7,8-dihydropteridine 6'-pyrophosphotransferase | ATP + 6-hydroxymethyl dihydropterin ⇌ AMP + H+ + 2-Amino-4-hydroxy-6-hydroxymethyl-7-8-dihydropteridinediphosphate | cytosol | 2.7.6.3 | folK and folK | -
2-amino-4-hydroxy-6-hydroxymethyl-7,8-dihydropteridine-diphosphate:4-aminobenzoate 2-amino-4-hydroxydihydropteridine-6-methenyltransferase | ABEE + 2-Amino-4-hydroxy-6-hydroxymethyl-7-8-dihydropteridinediphosphate → PPi + H+ + Dihydropteroate | cytosol | 2.5.1.15 | folP | -
2-amino-4-hydroxy-6-hydroxymethyl-7,8-dihydropteridine:4-aminobenzoate 2-amino-4-hydroxydihydropteridine-6-methenyltransferase | ABEE + 6-hydroxymethyl dihydropterin ⇌ H2O + Dihydropteroate | cytosol | 2.5.1.15 | folP | -
7,8-dihydropteroate:L-glutamate ligase (ADP-forming) | ATP + L-Glutamate + Dihydropteroate → ADP + Phosphate + H+ + Dihydrofolate | cytosol | 6.3.2.12, 6.3.2.17 | BARVI_RS00560 | -
Tetrahydrofolate:L-glutamate gamma-ligase (ADP-forming) | ATP + L-Glutamate + Tetrahydrofolate → ADP + Phosphate + H+ + THF-L-glutamate | cytosol | 6.3.2.17 | BARVI_RS00560 | -

Genes: folP, folB, folE, folK, BARVI_RS08395, BARVI_RS08975, BARVI_RS00560